One subsystem of Lactobacillus_delbrueckii_subsp_bulgaricus_ATCC_BAA_365 (opencobra/cobratoolbox), a genome-scale metabolic model of Lactobacillus delbrueckii: 64 reactions and 29 genes.

1. 2,3-Cyclic UMP 3-nucleotidohydrolase
   H2O + 2',3'-cyclic UMP(1-) -> 3'-UMP(2-) + H+  (cytosol)
   Genes: 321956.5.peg.670

2. 2,3-Cyclic CMP 3-nucleotidohydrolase
   H2O + 2,3-Cyclic CMP -> H+ + 3-cmp  (cytosol)
   Genes: 321956.5.peg.670

3. 2,3-Cyclic AMP 3-nucleotidohydrolase
   H2O + 2,3-Cyclic AMP -> H+ + 3'-AMP(2-)  (cytosol)
   Genes: 321956.5.peg.670

4. 2,3-Cyclic GMP 3-nucleotidohydrolase
   H2O + 2,3-Cyclic GMP -> H+ + 3-GMP  (cytosol)
   Genes: 321956.5.peg.670

5. adenylate kinase, EC 2.7.4.3
   ATP + AMP <-> 2 ADP  (cytosol)
   Genes: 321956.5.peg.332

6. adentylate kinase (GTP), EC 2.7.4.10, 2.7.4.4
   AMP + GTP <-> ADP + GDP  (cytosol)
   Genes: 321956.5.peg.332

7. adenylate cyclase, EC 4.6.1.1
   ATP -> Diphosphate + 3',5'-cyclic AMP(1-)  (cytosol)
   Genes: 321956.5.peg.461

8. ADPribose diphosphatase, EC 3.6.1.13
   H2O + ADPribose -> 2 H+ + AMP + alpha-D-Ribose 5-phosphate  (cytosol)
   Genes: 321956.5.peg.1358 or 321956.5.peg.613

9. 3',5'-bisphosphate nucleotidase, EC 3.1.3.7, 3.1.3.97
   H2O + adenosine 3',5'-bismonophosphate(4-) -> phosphate + AMP  (cytosol)

10. ATPcytidine 5-phosphotransferase, EC 2.7.1.213, 2.7.1.48
   ATP + Cytidine -> H+ + ADP + CMP  (cytosol)
   Genes: 321956.5.peg.402 and 321956.5.peg.403

11. cytidine kinase (GTP), EC 2.7.1.213, 2.7.1.48
   GTP + Cytidine -> H+ + GDP + CMP  (cytosol)
   Genes: 321956.5.peg.402 and 321956.5.peg.403

12. cytidylate kinase (CMP), EC 2.7.4.14, 2.7.4.25
   ATP + CMP <-> ADP + CDP  (cytosol)
   Genes: 321956.5.peg.688

13. adenylate kinase (CTP)
   AMP + CTP <-> ADP + CDP  (cytosol)
   Genes: 321956.5.peg.332

14. nucleoside-diphosphate kinase (ATP:CDP), EC 2.7.4.6
   ATP + CDP <-> ADP + CTP  (cytosol)

15. ribonucleoside-triphosphate reductase (CTP), EC 1.17.4.2
   CTP + Reduced thioredoxin -> H2O + dCTP + Oxidized thioredoxin  (cytosol)
   Genes: 321956.5.peg.166

16. adenylate kinase (dCTP)
   AMP + dCTP <-> ADP + dCDP  (cytosol)
   Genes: 321956.5.peg.332

17. cytidylate kinase (dCMP), EC 2.7.4.13, 2.7.4.14, 2.7.4.25
   ATP + dCMP <-> ADP + dCDP  (cytosol)
   Genes: 321956.5.peg.688

18. nucleoside-diphosphate kinase (ATP:dCDP), EC 2.7.4.6
   ATP + dCDP <-> ADP + dCTP  (cytosol)

19. deoxyuridine kinase (ATP:Deoxyuridine), EC 2.7.1.145, 2.7.1.21
   ATP + Deoxyuridine -> H+ + ADP + dUMP  (cytosol)
   Genes: 321956.5.peg.562

20. thymidylate synthase, EC 2.1.1.45
   dUMP + 5,10-Methylenetetrahydrofolate -> 7,8-Dihydrofolate + dTMP  (cytosol)
   Genes: 321956.5.peg.647

21. dTMP kinase, EC 2.7.4.12, 2.7.4.13, 2.7.4.9
   ATP + dTMP -> ADP + dTDP  (cytosol)
   Genes: 321956.5.peg.1308

22. adenylate kinase (dTTP)
   AMP + dTTP <-> ADP + dTDP  (cytosol)
   Genes: 321956.5.peg.332

23. nucleoside-diphosphate kinase (ATP:dTDP), EC 2.7.4.6
   ATP + dTDP <-> ADP + dTTP  (cytosol)

24. ATP:dUMP phosphotransferase
   ATP + dUMP <-> ADP + dUDP  (cytosol)
   Genes: 321956.5.peg.1082

25. adenylate kinase (dUTP)
   AMP + dUTP <-> ADP + dUDP  (cytosol)
   Genes: 321956.5.peg.332

26. Nucleoside-diphosphate kinase (ATP:dUDP), EC 2.7.4.6
   ATP + dUDP <-> ADP + dUTP  (cytosol)

27. Inosine hydrolase, EC 3.2.2.1, 3.2.2.2, 3.2.2.8
   H2O + Inosine -> D-ribose + Hypoxanthine  (cytosol)
   Genes: 321956.5.peg.419 or 321956.5.peg.663

28. nucleoside-diphosphate kinase (ATP:GDP), EC 2.7.4.6
   ATP + GDP <-> ADP + GTP  (cytosol)

29. nucleoside-diphosphate kinase (ATP:UDP), EC 2.7.4.6
   ATP + UDP <-> ADP + UTP  (cytosol)

30. CTP synthase (NH3), EC 6.3.4.2
   ATP + Ammonium + UTP -> 2 H+ + phosphate + ADP + CTP  (cytosol)
   Genes: 321956.5.peg.275

31. UTPcytidine 5-phosphotransferase
   UTP + Cytidine -> H+ + CMP + UDP  (cytosol)
   Genes: 321956.5.peg.402 and 321956.5.peg.403

32. ribonucleoside-triphosphate reductase (UTP), EC 1.17.4.2
   Reduced thioredoxin + UTP -> H2O + dUTP + Oxidized thioredoxin  (cytosol)
   Genes: 321956.5.peg.166

33. Uridine triphosphate:AMP phosphotransferase
   AMP + UTP <-> ADP + UDP  (cytosol)
   Genes: 321956.5.peg.332

34. 5'-nucleotidase (AMP), EC 3.1.3.5
   H2O + AMP -> phosphate + Adenosine  (cytosol)
   Genes: 321956.5.peg.1102

35. guanosine-3,5-bis(diphosphate) 3-diphosphatase, EC 3.1.7.2
   H2O + Guanosine 3,5-bis(diphosphate) -> Diphosphate + GDP  (cytosol)
   Genes: 321956.5.peg.720

36. ribonucleoside-triphosphate reductase (ATP), EC 1.17.4.2
   ATP + Reduced thioredoxin -> H2O + dATP + Oxidized thioredoxin  (cytosol)
   Genes: 321956.5.peg.166

37. adenylate kinase (dATP)
   AMP + dATP <-> ADP + dADP  (cytosol)
   Genes: 321956.5.peg.332

38. guanylate kinase (GMPdATP), EC 2.7.4.8
   dATP + GMP <-> GDP + dADP  (cytosol)
   Genes: 321956.5.peg.1139 or 321956.5.peg.1574

39. Nucleoside-diphosphate kinase (ATP:dADP), EC 2.7.4.6
   ATP + dADP <-> ADP + dATP  (cytosol)

40. ATP:AMP phosphotransferase Purine metabolism EC:2.7.4.11
   ATP + dAMP(2-) <-> ADP + dADP  (cytosol)
   Genes: 321956.5.peg.332

41. ribonucleoside-triphosphate reductase (GTP), EC 1.17.4.2
   GTP + Reduced thioredoxin -> H2O + dGTP + Oxidized thioredoxin  (cytosol)
   Genes: 321956.5.peg.166

42. adenylate kinase (dGTP)
   AMP + dGTP <-> ADP + dGDP  (cytosol)
   Genes: 321956.5.peg.332

43. deoxyguanylate kinase (dGMP:ATP), EC 2.7.4.12, 2.7.4.13, 2.7.4.8
   ATP + dGMP <-> ADP + dGDP  (cytosol)
   Genes: 321956.5.peg.1139 or 321956.5.peg.1574

44. Nucleoside-diphosphate kinase (ATP:dGDP), EC 2.7.4.6
   ATP + dGDP <-> ADP + dGTP  (cytosol)

45. Nucleoside triphosphate tripolyhydrolase, EC 3.1.5.1
   H2O + dGTP -> triphosphate(5-) + Deoxyguanosine  (cytosol)
   Genes: 321956.5.peg.272

46. ATP:deoxyguanosine 5-phosphotransferase Purine metabolism EC:2.7.1.113
   ATP + Deoxyguanosine -> H+ + ADP + dGMP  (cytosol)
   Genes: (321956.5.peg.1699 and 321956.5.peg.1700) or (321956.5.peg.1699 and 321956.5.peg.1700)

47. 5'-nucleotidase (dGMP), EC 3.1.3.5, 3.1.3.89
   H2O + dGMP -> phosphate + Deoxyguanosine  (cytosol)
   Genes: 321956.5.peg.1102

48. adenylate kinase (Inorganic triphosphate), EC 2.7.4.3
   AMP + triphosphate(5-) <-> Diphosphate + ADP  (cytosol)
   Genes: 321956.5.peg.332

49. thymidine kinase (ATP:thymidine), EC 2.7.1.145, 2.7.1.21
   ATP + Thymidine -> H+ + ADP + dTMP  (cytosol)
   Genes: 321956.5.peg.562

50. UMP kinase, EC 2.7.4.14, 2.7.4.22, 2.7.4.4
   ATP + UMP <-> ADP + UDP  (cytosol)
   Genes: 321956.5.peg.1082

51. adenylosuccinate synthase, EC 6.3.4.4
   GTP + L-aspartate(1-) + IMP -> 2 H+ + phosphate + GDP + N6-(1,2-Dicarboxyethyl)-AMP  (cytosol)
   Genes: 321956.7.peg.248 and 321956.7.peg.249

52. ITPcytidine 5-phosphotransferase
   Cytidine + ITP(3-) -> H+ + CMP + IDP(3-)  (cytosol)
   Genes: 321956.5.peg.688

53. nucleoside-diphosphate kinase (ATP:IDP), EC 2.7.4.6
   ATP + IDP(3-) <-> ADP + ITP(3-)  (cytosol)

54. Deoxyadenosine deaminase, EC 3.5.4.4
   H2O + H+ + 2-deoxyadenosine -> Ammonium + Deoxyinosine  (cytosol)
   Genes: 321956.5.peg.1178

55. deoxyadenosine kinase, EC 2.7.1.145, 2.7.1.74, 2.7.1.76
   ATP + 2-deoxyadenosine -> H+ + ADP + dAMP(2-)  (cytosol)
   Genes: (321956.5.peg.1699 and 321956.5.peg.1700) or (321956.5.peg.1699 and 321956.5.peg.1700)

56. 5'-nucleotidase (dAMP), EC 3.1.3.5, 3.1.3.89
   H2O + dAMP(2-) -> phosphate + 2-deoxyadenosine  (cytosol)
   Genes: 321956.5.peg.1102

57. guanylate kinase (GMP:ATP), EC 2.7.4.8
   ATP + GMP <-> ADP + GDP  (cytosol)
   Genes: 321956.5.peg.1139 or 321956.5.peg.1574

58. GMP reductase, EC 1.7.1.7
   2 H+ + NADPH + GMP -> NADP+ + Ammonium + IMP  (cytosol)
   Genes: 321956.5.peg.216

59. IMP dehydrogenase, EC 1.1.1.205
   H2O + NAD+ + IMP -> H+ + NADH + Xanthosine 5'-phosphate  (cytosol)
   Genes: 321956.5.peg.221

60. GMP synthase, EC 6.3.5.2
   H2O + ATP + L-glutamine + Xanthosine 5'-phosphate -> 2 H+ + AMP + Diphosphate + L-glutamate(1-) + GMP  (cytosol)
   Genes: 321956.5.peg.222

61. 5'-nucleotidase (GMP), EC 3.1.3.5
   H2O + GMP -> phosphate + Guanosine  (cytosol)
   Genes: 321956.5.peg.1102

62. Guanosine ribohydrolase, EC 3.2.2.1, 3.2.2.8
   H2O + Guanosine -> D-ribose + Guanine  (cytosol)
   Genes: 321956.5.peg.419 or 321956.5.peg.663

63. 5'-nucleotidase (XMP), EC 3.1.3.5
   H2O + Xanthosine 5'-phosphate -> phosphate + xanthosine  (cytosol)
   Genes: 321956.5.peg.1102

64. Xanthosine hydrolase, EC 3.2.2.1
   H2O + xanthosine -> D-ribose + Xanthine  (cytosol)
   Genes: 321956.5.peg.419 or 321956.5.peg.663

Subsystem: Nucleotide interconversion